One subsystem of AGORA2 Streptococcus agalactiae GB00923, a genome-scale metabolic model of Streptococcus agalactiae GB00923, version 2.01: 14 reactions and 16 genes.

1. 5aizc decarboxylase, EC 4.1.1.21
   5-amino-1-(5-phospho-D-ribosyl)imidazole-4-carboxylate + proton → 5-amino-1-(5-phospho-D-ribosyl)imidazole + Carbon dioxide  (cytosol)
   Genes: (SAG0360_RS118410 and SAG0360_RS118415) or SAG0360_RS118415 or SAG0360_RS118410
   MetaNetX MNXR81638

2. 5-Hydroxyisourate amidohydrolase
   5-Hydroxyisourate + Water ⇌ 5-Hydroxy-2-oxo-4-ureido-2,5-dihydro-1H-imidazole-5-carboxylate + proton  (cytosol)
   Genes: SAG0360_RS122260

3. Adenosine Deaminase, EC 3.5.4.4
   Adenosine + Water + proton → Inosine + Ammonium  (cytosol)
   Genes: SAG0360_RS112875 or WP_000189639.1
   Rhea 24411; KEGG R01560; MetaNetX MNXR95432

4. Purine-Nucleoside Phosphorylase (Inosine), EC 2.4.2.1, 2.4.2.15
   Inosine + hydrogenphosphate ⇌ Hypoxanthine + alpha-D-Ribose 1-phosphate  (cytosol)
   Genes: (SAG0360_RS116085 or SAG0360_RS116075) or (deoD or WP_000173383.1 or WP_001866071.1)
   Rhea 27649; KEGG R01863; MetaNetX MNXR103347

5. Purine-Nucleoside Phosphorylase (Deoxyinosine), EC 2.4.2.1, 2.4.2.4
   Deoxyinosine + hydrogenphosphate ⇌ 2-Deoxy-D-ribose 1-phosphate + Hypoxanthine  (cytosol)
   Genes: (SAG0360_RS116085 or SAG0360_RS116075) or (deoD or WP_000173383.1 or WP_001866071.1)
   Rhea 27753; KEGG R02748; MetaNetX MNXR103348

6. Purine-Nucleoside Phosphorylase (Deoxyadenosine), EC 2.4.2.1
   2-deoxyadenosine + hydrogenphosphate ⇌ 2-Deoxy-D-ribose 1-phosphate + Adenine  (cytosol)
   Genes: (SAG0360_RS116075 or SAG0360_RS116085) or (deoD or WP_000173383.1 or WP_001866071.1)
   Rhea 27745; KEGG R02557; MetaNetX MNXR103344

7. Purine-Nucleoside Phosphorylase (Deoxyguanosine), EC 2.4.2.1, 2.4.2.4
   Deoxyguanosine + hydrogenphosphate ⇌ 2-Deoxy-D-ribose 1-phosphate + Guanine  (cytosol)
   Genes: (SAG0360_RS116075 or SAG0360_RS116085) or (deoD or WP_001866071.1 or WP_000173383.1)
   Rhea 27741; KEGG R01969; MetaNetX MNXR103346

8. Guanine Deaminase, EC 3.5.4.3
   Guanine + Water + proton → Ammonium + Xanthine  (cytosol)
   Genes: WP_000189639.1 or SAG0360_RS112875
   Rhea 14668; KEGG R01676; MetaNetX MNXR100464

9. Xanthine hydrolysis
   Water + Xanthine ⇌ 5-Ureido-4-imidazole carboxylate + proton  (cytosol)
   Genes: SAG0360_RS120520

10. xanthine phosphoribosyltransferase, EC 2.4.2.22, 2.4.2.8
   5-Phospho-alpha-D-ribose 1-diphosphate + Xanthine → Diphosphate + Xanthosine 5-phosphate  (cytosol)
   Genes: (SAG0360_RS115425 or hpt) or (QOR44_RS05425 or SAG0360_RS122620)
   KEGG R02142; MetaNetX MNXR105243

11. Purine-Nucleoside Phosphorylase (Guanosine), EC 2.4.2.1, 2.4.2.15
   Guanosine + hydrogenphosphate ⇌ Guanine + alpha-D-Ribose 1-phosphate  (cytosol)
   Genes: (SAG0360_RS116085 or SAG0360_RS116075) or (deoD or WP_000173383.1 or WP_001866071.1)
   Rhea 13236; KEGG R02147; MetaNetX MNXR103345

12. Purine nucleoside:orthophosphate ribosyltransferase
   Nebularine + hydrogenphosphate ⇌ Purine + alpha-D-Ribose 1-phosphate  (cytosol)
   Genes: deoD or WP_001866071.1 or WP_000173383.1

13. N-Formiminoglycine hydroxylase
   N-Formimidoylglycine ⇌ 4-Imidazolone + Water + proton  (cytosol)
   Genes: SAG0360_RS120520

14. 5-Nucleotidase (IMP), EC 3.1.3.5, 3.1.3.99
   Water + IMP → Inosine + hydrogenphosphate  (cytosol)
   Genes: SAG0360_RS117350
   Rhea 27721; KEGG R01126; MetaNetX MNXR102030

Genes: SAG0360_RS118410, SAG0360_RS118415, SAG0360_RS122260, SAG0360_RS112875, WP_000189639.1, SAG0360_RS120520, SAG0360_RS117350, deoD, WP_001866071.1, WP_000173383.1, SAG0360_RS116075, SAG0360_RS116085, SAG0360_RS115425, hpt, QOR44_RS05425, SAG0360_RS122620

Subsystem: Purine catabolism